Aminosugar metabolism in Escherichia coli MS 198 1
Subsystem of AGORA2 Escherichia coli MS 198 1, a genome-scale metabolic model of Escherichia coli MS 198 1, version 2.01. It holds 18 reactions and 34 genes.

1. N-Acetylneuraminate lyase, EC 4.1.3.3
   N-acetylneuraminate => N-acetyl-D-mannosamine + Pyruvate  (cytosol)
   Genes: (HMPREF9552_RS15385 or WP_000224714.1 or WP_001149834.1 or HMPREF9552_RS24885) or (HMPREF9552_RS24885 or WP_001149834.1 or WP_000224714.1 or HMPREF9552_RS15385)

2. N-Acetyl-D-Mannosamine Kinase, EC 2.7.1.60
   N-acetyl-D-mannosamine + ATP => N-acetyl-D-mannosamine 6-phosphate(2-) + ADP + H+  (cytosol)
   Genes: HMPREF9552_RS15400 or WP_000209040.1 or WP_000629094.1 or HMPREF9552_RS24880

3. N-acetylmannosamine 6-phosphate epimerase, EC 5.1.3.9
   N-acetyl-D-mannosamine 6-phosphate(2-) <=> N-acetyl-D-glucosamine 6-phosphate(2-)  (cytosol)
   Genes: HMPREF9552_RS15395

4. Phosphoacetylglucosamine Mutase, EC 5.4.2.3
   N-acetyl-D-glucosamine 6-phosphate(2-) <=> N-Acetyl-D-glucosamine 1-phosphate  (cytosol)
   Genes: WP_000090575.1 or HMPREF9552_RS20400 or WP_000816471.1

5. UDP-N-Acetylglucosamine Diphosphorylase, EC 2.7.7.23
   N-Acetyl-D-glucosamine 1-phosphate + H+ + UTP => Diphosphate + UDP-N-acetyl-alpha-D-glucosamine(2-)  (cytosol)
   Genes: 749549.3.387_5_4.peg

6. UDP-N-acetylglucosamine 2-epimerase, EC 5.1.3.14
   UDP-N-acetyl-alpha-D-glucosamine(2-) <=> UDP-N-acetyl-D-mannosamine  (cytosol)
   Genes: HMPREF9552_RS04475

7. UDP-N-acetyl-D-mannosamine oxidoreductase, EC 1.1.1.336
   H2O + 2 NAD+ + UDP-N-acetyl-D-mannosamine => 3 H+ + 2 NADH + UDP-N-acetyl-D-mannosaminouronate  (cytosol)
   Genes: HMPREF9552_RS04480 or WP_000006621.1

8. UDP-N-acetyl-D-glucosamine 2-epimerase (Hydrolysis), EC 3.2.1.183, 5.1.3.14, 5.1.3.7
   H2O + UDP-N-acetyl-alpha-D-glucosamine(2-) <=> N-acetyl-D-mannosamine + H+ + UDP  (cytosol)
   Genes: HMPREF9552_RS04475

9. N-Acetyl-D-mannosamine 6-phosphate hydrolase
   N-acetyl-D-mannosamine + phosphate <=> N-acetyl-D-mannosamine 6-phosphate(2-) + H2O  (cytosol)
   Genes: WP_001309561.1

10. UDP-N-Acetylglucosamine 4-Epimerase, EC 5.1.3.7
   UDP-N-acetyl-alpha-D-glucosamine(2-) <=> UDP-N-acetyl-D-galactosamine(2-)  (cytosol)
   Genes: HMPREF9552_RS14355 or (HMPREF9552_RS17565 or WP_001265443.1 or HMPREF9552_RS14355 or HMPREF9552_RS21475)

11. UDP-N-acetylglucosamine acyltransferase, EC 2.3.1.129
   (R)-3-Hydroxytetradecanoyl-[acyl-carrier protein] + UDP-N-acetyl-alpha-D-glucosamine(2-) <=> acyl carrier protein + UDP-3-O-(3-hydroxytetradecanoyl)-N-acetylglucosamine  (cytosol)
   Genes: WP_000565966.1 or HMPREF9552_RS03985

12. UDP-N-acetylglucosamine 1-carboxyvinyltransferase (EC 2.5.1.7)
   Phosphoenolpyruvate + UDP-N-acetyl-alpha-D-glucosamine(2-) <=> phosphate + UDP-N-acetyl-3-O-(1-carboxyvinyl)-D-glucosamine  (cytosol)
   Genes: WP_000357259.1 or HMPREF9552_RS15540

13. N-Acetylglucosamine-6-Phosphate Deacetylase, EC 3.5.1.25
   N-acetyl-D-glucosamine 6-phosphate(2-) + H2O => Acetate + D-Glucosamine 6-phosphate  (cytosol)
   Genes: WP_001309781.1 or HMPREF9552_RS02380 or WP_000271154.1

14. Glucosamine-6-Phosphate Deaminase, EC 3.5.99.6
   D-Glucosamine 6-phosphate + H2O => D-Fructose 6-phosphate + Ammonium  (cytosol)
   Genes: WP_001237072.1 or HMPREF9552_RS02375

15. Glutamine-Fructose-6-Phosphate Transaminase, EC 2.6.1.16
   D-Fructose 6-phosphate + L-glutamine => D-Glucosamine 6-phosphate + L-glutamate  (cytosol)
   Genes: 749549.3.386.peg

16. Hexosaminidase, EC 3.2.1.52
   N,N-diacetylchitobiose + H2O <=> 2 N-acetyl-D-glucosamine  (cytosol)
   Genes: WP_000529284.1

17. UDPglucosamine 4-epimerase
   UDP-glucosamine <=> UDP-galactosamine  (cytosol)
   Genes: WP_001265443.1 or HMPREF9552_RS14355 or HMPREF9552_RS17565 or HMPREF9552_RS21475

18. Hexokinase (D-Glucosamine:ATP), EC 2.7.1.1, 2.7.1.8
   ATP + D-Glucosamine => ADP + D-Glucosamine 6-phosphate + H+  (cytosol)
   Genes: HMPREF9552_RS16320 or WP_001208153.1